Cardiolipin Biosynthesis CL(12:0/14:0/18:0/26:1(11Z)) (PW006265)

Organism: Saccharomyces cerevisiae S288C
Source: YMDB

Reactions of these enzymes among the pathway's metabolites:
1. PA(12:0/14:0) + Hydrogen Ion + Cytidine triphosphate => Pyrophosphate + CDP-DG(12:0/14:0); enzyme: Phosphatidate cytidylyltransferase (CDS1), Phosphatidate cytidylyltransferase, mitochondrial (TAM41)
2. CDP-DG(12:0/14:0) + Glycerol 3-phosphate => PGP(16:0/16:0) + Hydrogen Ion + Cytidine monophosphate; enzyme: CDP-diacylglycerol--glycerol-3-phosphate 3-phosphatidyltransferase (PGS1)
3. PGP(16:0/16:0) + water => phosphate + PG(16:0/16:0); enzyme: Phosphatidylglycerophosphatase GEP4, mitochondrial (GEP4)
4. PG(16:0/16:0) + CDP-DG(18:0/26:1(11Z)) => Cytidine monophosphate + Hydrogen Ion + CL(12:0/14:0/18:0/26:1(11Z)); enzyme: Cardiolipin synthase (CRD1)
5. CL(12:0/14:0/18:0/26:1(11Z)) => 1-MLCL(0:0/12:0/14:0/18:0); enzyme: Cld1p (N1P9W4)
6. 2-MLCL(12:0/14:0/18:0/0:0) => CL(12:0/14:0/18:0/26:1(11Z)); enzyme: Taz1p (N1NWI7)

Proteins:
Probable 1-acyl-sn-glycerol-3-phosphate acyltransferase (SLC1, YDL052C, P33333); Glycerol-3-phosphate O-acyltransferase 1 (GPT1, YBL011W, P32784); Glycerol-3-phosphate O-acyltransferase 2 (GPT2, YKR067W, P36148); Lysophospholipid acyltransferase (ALE1, YOR175C, Q08548); CDP-diacylglycerol--glycerol-3-phosphate 3-phosphatidyltransferase (PGS1, YCL004W, P25578); Phosphatidate cytidylyltransferase (CDS1, YBR029C, P38221); Cardiolipin synthase (CRD1, YDL142C, Q07560); Lipase 5 (TGL5, YOR081C, Q12043); Lipase 4 (TGL4, YKR089C, P36165); Phosphatidylglycerophosphatase GEP4, mitochondrial (GEP4, YHR100C, P38812); Taz1p (N1NWI7); Cld1p (N1P9W4); Mitochondrial distribution and morphology protein 35 (MDM35, YKL053C-A, O60200); Mitochondrial distribution and morphology protein 10 (MDM10, YAL010C, P18409); Maintenance of mitochondrial morphology protein 1 (MMM1, YLL006W, P41800); Mitochondrial distribution and morphology protein 34 (MDM34, YGL219C, P53083); Phosphatidate cytidylyltransferase, mitochondrial (TAM41, YGR046W, P53230); Protein UPS1, mitochondrial (UPS1, YLR193C, Q05776); Lysophosphatidic acid:oleoyl-CoA acyltransferase 1 (LOA1, YPR139C, Q06508); Mitochondrial distribution and morphology protein 12 (MDM12, YOL009C, Q92328)

Metabolites:
Coenzyme A; Glycerol 3-phosphate; Pyrophosphate; LPA(16:0/0:0); Cytidine triphosphate; Palmityl-CoA; Dihydroxyacetone phosphate; Cytidine monophosphate; NADPH; NADP; hexadec-2-enoyl-CoA; palmitoyl-CoA; hydron; water; phosphate; PA(16:0/16:1(9Z)); CL(12:0/14:0/18:0/26:1(11Z)); 1-MLCL(0:0/12:0/14:0/18:0); 2-MLCL(12:0/14:0/18:0/0:0); CDP-DG(12:0/14:0); CDP-DG(18:0/26:1(11Z)); PA(12:0/14:0); PGP(16:0/16:0); PG(16:0/16:0); Glycerone phosphate